M11_S154.asm1 (Gibbons-Lab/2023_cdiff_venturelli): genome-scale metabolic model of an organism or community that the file does not name
File M11_S154.asm1.xml.gz in the GitHub repository Gibbons-Lab/2023_cdiff_venturelli.
Description: This model was built with CarveMe version 1.5.2

The model has 1316 reactions, 911 metabolites and 908 genes. Metabolites by compartment: cytosol 649, extracellular space 180, periplasm 82.
The model file names no subsystems; reactions are grouped by the subsystem or pathway that their identifiers have in BiGG, VMH, KEGG or MetaCyc, so a group may be only a fragment of its pathway.

Subsystems (reactions, genes):
- Exchange and demand reactions: 182, 0
- Transport: 126, 167
- Cofactor and Prosthetic Group Biosynthesis: 79, 73
- Nucleotide Salvage Pathway: 71, 60
- Alternate Carbon Metabolism: 68, 71
- Transport, Inner Membrane: 67, 31
- Glycerophospholipid metabolism: 31, 2
- Glycolysis / Gluconeogenesis: 29, 39
- Transport, extracellular: 29, 61
- Cell Envelope Biosynthesis: 28, 23
- Amino Acid Metabolism: 28, 4
- Transport, Outer Membrane Porin: 24, 0
- Arginine and proline metabolism: 23, 29
- Purine and Pyrimidine Biosynthesis: 23, 24
- Pyrimidine metabolism: 22, 11
- Butanoate metabolism: 17, 23
- Valine, leucine, and isoleucine metabolism: 16, 16
- Methionine Metabolism: 16, 17
- Pyruvate metabolism: 15, 31
- Threonine and Lysine Metabolism: 14, 20
- Pentose phosphate pathway: 14, 22
- Secondary transporters: 13, 21
- ATP-driven transport: 13, 25
- Histidine metabolism: 13, 16
- Inorganic Ion Transport and Metabolism: 13, 7
- Murein Recycling: 12, 7
- Purine metabolism: 12, 8
- Tyrosine, Tryptophan, and Phenylalanine Metabolism: 12, 19
- Fructose and mannose metabolism: 10, 10
- Transport of unknown mechanism: 10, 1
- Glycine and Serine Metabolism: 10, 13
- Oxidative Phosphorylation: 10, 11
- Folate Metabolism: 9, 8
- Starch and sucrose metabolism: 8, 16
- Fatty Acid Degradation: 7, 5
- Citric Acid Cycle: 7, 9
- Cysteine Metabolism: 7, 13
- Cofactor and Prosthetic Group Metabolism: 7, 5
- Alanine, aspartate and glutamate metabolism: 6, 5
- Membrane Lipid Metabolism: 6, 9
- Alanine and Aspartate Metabolism: 6, 16
- Glycine, serine and threonine metabolism: 6, 9
- Stickland Reaction: 6, 8
- Phenylalanine, tyrosine and tryptophan biosynthesis: 6, 7
- PEP-dependent transporter: 6, 32
- Galactose metabolism: 6, 8
- Reactions with no subsystem: 6, 1
- Terpenoid backbone biosynthesis: 6, 4
- Metabolite Repair: 6, 1
- D-Arginine and D-ornithine metabolism: 5, 8
- Nitrogen metabolism: 5, 4
- Oxidoreduction of electron transfer metabolites: 5, 15
- Glutamate metabolism: 5, 13
- Glyoxylate and dicarboxylate metabolism: 5, 5
- Lipid Metabolism: 5, 2
- Leucine Fermentation: 5, 6
- Lysine biosynthesis: 4, 3
- PHAs Metabolism: 4, 0
- Central Metabolism: 4, 2
- Carbohydrates and related molecules: 4, 3
- Mannan Metabolism: 4, 1
- Pantothenate and CoA biosynthesis: 3, 3
- Glycerolipid metabolism: 3, 5
- Vitamin B12 and protoheme metabolism: 3, 3
- Pyrimidine catabolism: 3, 3
- Transport, Outer Membrane: 3, 0
- Valine, leucine and isoleucine degradation: 3, 4
- One carbon pool by folate: 3, 3
- Murein Biosynthesis: 3, 6
- Phosphonate and phosphate metabolism: 3, 6
- Thiamine metabolism: 3, 2
- Fatty Acid Metabolism: 2, 1
- Ubiquinone and other terpenoid-quinone biosynthesis: 2, 0
- Methylglyoxal Metabolism: 2, 1
- Carbohydrate Metabolism: 2, 2
- aminophosphonate metabolism: 2, 2
- Nicotinate and nicotinamide metabolism: 2, 1
- Aromatic Compound degradation: 2, 0
- ROS Detoxification: 2, 2
- Amino acids and related molecules: 2, 2
- Fatty acid activation: 2, 1
- Cholesterol metabolism: 2, 1
- Nitrite metabolism: 2, 2
- Anaplerotic Reactions: 2, 2
- Channel-type facilitator: 2, 9
- Biomass and maintenance functions: 2, 2
- TCA cycle: 2, 2
- Gluconeogenesis: 2, 0
- Complex Alcohol Metabolism: 1, 0
- Urea cycle and metabolism of amino groups: 1, 0
- Transport, ABC system: 1, 1
- Aromatic Acid Breakdown: 1, 1
- Energy Production and Conversion: 1, 1
- Lipids: 1, 1
- Riboflavin metabolism: 1, 1
- Nucleotides: 1, 1
- Coenzymes and prosthetic groups: 1, 1
- IMP Biosynthesis: 1, 1
- Alternate Carbon and Nitrogen source, Amines and Polyamines Metabolism: 1, 0
- Lysine degradation: 1, 2
- Other Amino Acid Metabolism: 1, 1
- Other function: 1, 1
- Folate biosynthesis: 1, 2
- Energy Metabolism: 1, 1
- Methane metabolism: 1, 2
- Iron uptake and metabolism: 1, 0
- Putative Transporters: 1, 1
- Glyoxylate Metabolism: 1, 1
- Glutathione metabolism: 1, 1
- Hydrogen production: 1, 0
- Teichoic acid biosynthesis: 1, 0
- Sulfite metabolism: 1, 2
- Citrate cycle (TCA cycle): 1, 1
- Polyprenyl Metabolism: 1, 0
- Fatty acid elongation: 1, 1
- Cysteine and methionine metabolism: 1, 3
- NAD Metabolism: 1, 1
- Other: 1, 0
- Photorespiration/Glyoxylate Degredation: 1, 1
- CoA Biosynthesis: 1, 1
- Translation: 1, 0
- Tryptophan metabolism: 1, 1
- Aminosugar metabolism: 1, 1
- Amino sugar and nucleotide sugar metabolism: 1, 1

Biomass reaction Biomass reaction: 0.000223 10-Formyltetrahydrofolate + 0.513689 L-Alanine + 0.000223 S-Adenosyl-L-methionine + 0.295792 L-Arginine + 0.241055 L-Asparagine + 0.241055 L-Aspartate + 54.1248 ATP + 0.005205 Calcium + 0.005205 Chloride + 0.000576 Coenzyme A + 0.0001 Co2+ + 0.133508 CTP + 0.000709 Copper + 0.09158 L-Cysteine + 0.026166 DATP + 0.027017 DCTP + 0.027017 DGTP + 0.026166 DTTP + 0.000223 Flavin adenine dinucleotide oxidized + 0.006715 Fe2+ + 0.007808 Iron (Fe3+) + 0.26316 L-Glutamine + 0.26316 L-Glutamate + 0.612638 Glycine + 0.215096 GTP + 48.6015 H2O + 0.094738 L-Histidine + 0.290529 L-Isoleucine + 0.195193 Potassium + 0.450531 L-Leucine + 0.343161 L-Lysine + 0.153686 L-Methionine + 0.008675 Magnesium + 0.000223 5,10-Methylenetetrahydrofolate + 0.000691 Manganese + 0.0001 Menaquinol 8 + 0.001831 Nicotinamide adenine dinucleotide + 0.000447 Nicotinamide adenine dinucleotide phosphate + 0.185265 L-Phenylalanine + 0.221055 L-Proline + 0.000223 Pyridoxal 5'-phosphate + 0.000223 Riboflavin C17H20N4O6 + 0.215792 L-Serine + 0.004338 Sulfate + 0.000223 5,6,7,8-Tetrahydrofolate + 0.000223 Thiamine diphosphate + 0.253687 L-Threonine + 0.056843 L-Tryptophan + 0.137896 L-Tyrosine + 0.1 Undecaprenyl-diphospho-N-acetylmuramoyl-(N-acetylglucosamine)-L-ala-D-glu-meso-2,6-diaminopimeloyl-D-ala-D-ala + 0.144104 UTP + 0.423162 L-Valine + 0.000341 Zinc => 53.95 ADP + 53.95 H+ + 53.9457 Phosphate + 0.773903 Diphosphate